One subsystem of Genome-scale model of Yarrowia lipolytica W29 (yhong075-sketch/iyali26_gem), a genome-scale metabolic model of Yarrowia lipolytica: 24 reactions and 13 genes.

- pyruvate + 2-oxobutanoate => (S)-2-acetyl-2-hydroxybutanoate + CO2 in the mitochondria. 2-aceto-2-hydroxybutanoate synthase (EC 2.2.1.6), encoded by YALI1_C00293g or (YALI1_C13355g and YALI1_C00293g).
- H+_p+1 + (S)-2-acetyl-2-hydroxybutanoate + NADPH => NADP(+)_C21H28N7O17P3 + (2R,3R)-2,3-dihydroxy-3-methylpentanoate in the mitochondria. ketol-acid reductoisomerase (2-aceto-2-hydroxybutanoate) (EC 1.1.1.86), encoded by YALI1_D03952g.
- (2R,3R)-2,3-dihydroxy-3-methylpentanoate => H2O + (S)-3-methyl-2-oxopentanoate + H+_p+1 in the mitochondria. dihydroxy-acid dehydratase (2,3-dihydroxy-3-methylpentanoate) (EC 4.2.1.9), encoded by YALI1_C32276g.
- 2-oxoglutarate + L-isoleucine <=> L-glutamate + (S)-3-methyl-2-oxopentanoate + H+_p+1 in the mitochondria. isoleucine transaminase (EC 2.6.1.42), encoded by COBRAProtein36.
- 2-oxoglutarate + L-leucine <=> L-glutamate + 4-methyl-2-oxopentanoate in the mitochondria. leucine transaminase (EC 2.6.1.42, 2.6.1.1, 2.6.1.57, 2.6.1.67, 2.6.1.88, 2.6.1.6), encoded by COBRAProtein36.
- 2-oxoglutarate + L-valine <=> L-glutamate + 3-methyl-2-oxobutanoate in the mitochondria. valine transaminase, mitochondiral (EC 2.6.1.42, 2.6.1.6), encoded by COBRAProtein36.
- H2O + 3-methyl-2-oxobutanoate + acetyl-CoA => 2-isopropylmalate + CoA in the mitochondria. 2-isopropylmalate synthase (EC 2.3.3.13), encoded by YALI1_B09592g.
- (2S)-2-isopropyl-3-oxosuccinate => CO2 + 4-methyl-2-oxopentanoate in the mitochondria. 2-oxo-4-methyl-3-carboxypentanoate decarboxylation (EC 1.1.1.85), encoded by COBRAProtein36.
- (2R,3S)-3-isopropylmalate <=> H2O + 2-isopropylmaleic acid + 2 H+_p+1 in the cytoplasm. 3-isopropylmalate dehydratase (EC 4.2.1.33), encoded by YALI1_B02345g.
- H2O + 2-isopropylmaleic acid + 2 H+_p+1 <=> 2-isopropylmalate in the cytoplasm. 2-isopropylmalate hydratase (EC 4.2.1.33), encoded by YALI1_B02345g.
- (2R,3S)-3-isopropylmalate + NAD => (2S)-2-isopropyl-3-oxosuccinate + NADH in the cytoplasm. 3-isopropylmalate dehydrogenase (EC 1.1.1.85), encoded by COBRAProtein47.
- (2S)-2-isopropyl-3-oxosuccinate => 4-methyl-2-oxopentanoate + CO2 in the cytoplasm. 2-oxo-4-methyl-3-carboxypentanoate decarboxylation (EC 1.1.1.85), encoded by COBRAProtein36. Closed in the default model.
- 2 pyruvate => H+_p+1 + CO2 + 2-acetyllactic acid in the mitochondria. acetolactate synthase (EC 1.1.1.86, 2.2.1.6), encoded by YALI1_C00293g or (YALI1_C13355g and YALI1_C00293g).
- (R)-2,3-dihydroxy-3-methylbutanoate => H2O + 3-methyl-2-oxobutanoate in the mitochondria. dihydroxy-acid dehydratase (2,3-dihydroxy-3-methylbutanoate) (EC 4.2.1.9), encoded by YALI1_C32276g.
- 2-oxoglutarate + L-isoleucine => L-glutamate + (S)-3-methyl-2-oxopentanoate + H+_p+1 in the cytoplasm. isoleucine transaminase (EC 2.6.1.42), encoded by COBRAProtein36. Closed in the default model.
- ATP + L-isoleucine + tRNA(Ile) => AMP + diphosphate + Ile-tRNA(Ile) in the cytoplasm. isoleucyl-tRNA synthetase (EC 6.1.1.5), encoded by COBRAProtein454.
- ATP + L-isoleucine + tRNA(Ile), mitchondrial => AMP + diphosphate + Ile-tRNA(Ile) in the mitochondria. isoleucyl-tRNA synthetase (EC 6.1.1.5), encoded by YALI1_C15180g.
- 2-oxoglutarate + L-leucine => L-glutamate + 4-methyl-2-oxopentanoate in the cytoplasm. leucine transaminase (EC 2.6.1.42, 2.6.1.1, 2.6.1.57, 2.6.1.67, 2.6.1.88, 2.6.1.6), encoded by COBRAProtein36. Closed in the default model.
- ATP + L-leucine + tRNA(Leu) => AMP + diphosphate + Leu-tRNA(Leu) in the cytoplasm. leucyl-tRNA synthetase (EC 6.1.1.4), encoded by COBRAProtein475.
- ATP + L-leucine + tRNA(Leu), mitchondrial => AMP + diphosphate + Leu-tRNA(Leu) in the mitochondria. leucyl-tRNA synthetase (EC 6.1.1.4), encoded by YALI1_F03527g.
- 2-oxoglutarate + L-valine => L-glutamate + 3-methyl-2-oxobutanoate in the cytoplasm. valine transaminase (EC 2.6.1.42, 2.6.1.6), encoded by COBRAProtein36. Closed in the default model.
- H2O + 3-methyl-2-oxobutanoate + acetyl-CoA => 2-isopropylmalate + CoA in the cytoplasm. 2-isopropylmalate synthase (EC 2.3.3.13), encoded by YALI1_B09592g.
- ATP + L-valine + tRNA(Val) => AMP + diphosphate + Val-tRNA(Val) in the cytoplasm. valyl-tRNA synthetase (EC 6.1.1.9), encoded by YALI1_F26873g.
- ATP + L-valine + tRNA(Val), mitchondrial => AMP + diphosphate + Val-tRNA(Val) in the mitochondria. valyl-tRNA synthetase (EC 6.1.1.9), encoded by YALI1_F26873g.

Subsystem: Valine, leucine and isoleucine biosynthesis